A KEGG organism pathway
Organism: kgo
Genes are placed on KEGG's reference pathway by orthology. The organism may not use every step.

## Reactions
2-Phospho-D-glycerate <=> Phosphoenolpyruvate. 2-Phospho-D-glycerate <=> Phosphoenolpyruvate + H2O (R00658, EC 4.2.1.11). Catalysed by enolase 1/2/3: CEW81_05050.
Acetyl phosphate <=> Acetyl-CoA. Acetyl-CoA + Orthophosphate <=> CoA + Acetyl phosphate (R00230, EC 2.3.1.8). Catalysed by phosphate acetyltransferase: CEW81_07595.
Glycerone phosphate <=> D-Fructose 1,6-bisphosphate. D-Fructose 1,6-bisphosphate <=> Glycerone phosphate + D-Glyceraldehyde 3-phosphate (R01068, EC 4.1.2.13). Catalysed by fructose-bisphosphate aldolase, class I: CEW81_08565.
D-Fructose 1,6-bisphosphate => D-Fructose 6-phosphate. D-Fructose 1,6-bisphosphate + H2O <=> D-Fructose 6-phosphate + Orthophosphate (R00762, EC 3.1.3.11). Catalysed by fructose-1,6-bisphosphatase I: CEW81_22140.
O-Phospho-L-serine => L-Serine. O-Phospho-L-serine + H2O <=> L-Serine + Orthophosphate (R00582, EC 3.1.3.3). Catalysed by phosphoserine phosphatase: serB (CEW81_21205).
2-Phospho-D-glycerate <=> 3-Phospho-D-glycerate (R01518, EC 5.4.2.11). Catalysed by 2,3-bisphosphoglycerate-dependent phosphoglycerate mutase: gpmA (CEW81_17215).
Formate => CO2. Formate + NAD+ <=> H+ + CO2 + NADH (R00519, EC 1.17.1.9). Catalysed by formate dehydrogenase major subunit: fdnG (CEW81_24605); formate dehydrogenase subunit gamma: CEW81_24615.

## Other genes on the map
CEW81_09150: pentaheme c-type cytochrome TorC [K03532]
CEW81_09160: molecular chaperone TorD [K03533]

This pathway is Methane metabolism - kgo.
KEGG pathway kgo00680
Class: Metabolism > Energy metabolism
